Pathway: Metabolic pathways - Bipolaris oryzae (part 8 of 11)
KEGG pathway bor01100
Organism: Bipolaris oryzae (Eukaryotes > Fungi > Ascomycetes > Dothideomycetes)
The steps and any description are KEGG's general ones. This genome's genes are matched to them by orthology.

## Further reactions
  Deoxyguanosine <=> dGMP. dGMP + H2O <=> Deoxyguanosine + Orthophosphate (R01968, EC 3.1.3.5, 3.1.3.89). Catalysed by 5'-nucleotidase: COCMIDRAFT_9585; 5'/3'-nucleotidase: COCMIDRAFT_103915; 5'-deoxynucleotidase: COCMIDRAFT_80517.
  Deoxyguanosine <=> Guanine. Deoxyguanosine + Orthophosphate <=> Guanine + 2-Deoxy-D-ribose 1-phosphate (R01969, EC 2.4.2.1). Catalysed by purine-nucleoside phosphorylase: COCMIDRAFT_85589.
  Dihydrofolate <=> Folate. Dihydrofolate + NAD+ <=> Folate + NADH + H+ (R02235, EC 1.5.1.3). Catalysed by dihydrofolate reductase: COCMIDRAFT_96952.
  Folate <=> Tetrahydrofolate. Tetrahydrofolate + 2 NAD+ <=> Folate + 2 NADH + 2 H+ (R00937, EC 1.5.1.3). Catalysed by dihydrofolate reductase: COCMIDRAFT_96952.
  Tetrahydrofolate <=> 10-Formyltetrahydrofolate. 10-Formyltetrahydrofolate + H2O <=> Formate + Tetrahydrofolate (R00944, EC 3.5.1.10). Catalysed by formyltetrahydrofolate deformylase: COCMIDRAFT_2259.
  5,10-Methylenetetrahydrofolate <=> 5-Methyltetrahydrofolate. 5-Methyltetrahydrofolate + NADP+ <=> 5,10-Methylenetetrahydrofolate + NADPH + H+ (R01224, EC 1.5.1.53). Catalysed by methylenetetrahydrofolate reductase (NADPH): COCMIDRAFT_28378, COCMIDRAFT_4719.
  Folinic acid <=> 5,10-Methenyltetrahydrofolate. ATP + Folinic acid + H+ <=> ADP + Orthophosphate + 5,10-Methenyltetrahydrofolate (R02301, EC 6.3.3.2). Catalysed by 5-formyltetrahydrofolate cyclo-ligase: COCMIDRAFT_101678, COCMIDRAFT_8912.
  Tetrahydrofolate <=> 10-Formyltetrahydrofolate. L-Methionyl-tRNA + 10-Formyltetrahydrofolate <=> Tetrahydrofolate + N-Formylmethionyl-tRNA (R03940, EC 2.1.2.9). Catalysed by methionyl-tRNA formyltransferase: COCMIDRAFT_96820.
  Tetrahydrofolate <=> 5,10-Methenyltetrahydrofolate. 5'-Phosphoribosylglycinamide + 5,10-Methenyltetrahydrofolate + H2O <=> 5'-Phosphoribosyl-N-formylglycinamide + Tetrahydrofolate (R04326, EC 2.1.2.2). Catalysed by phosphoribosylglycinamide formyltransferase: COCMIDRAFT_29958.
  Folate <=> Tetrahydrofolate. Tetrahydrofolate + 2 NADP+ <=> Folate + 2 NADPH + 2 H+ (R00940, EC 1.5.1.3). Catalysed by dihydrofolate reductase: COCMIDRAFT_96952.
  Dihydrofolate <=> Folate. Dihydrofolate + NADP+ <=> Folate + NADPH + H+ (R02236, EC 1.5.1.3). Catalysed by dihydrofolate reductase: COCMIDRAFT_96952.
  L-Methionine <=> 4-Methylthio-2-oxobutanoic acid. L-Methionine + H2O + Oxygen <=> 4-Methylthio-2-oxobutanoic acid + Ammonia + Hydrogen peroxide (R00648, EC 1.4.3.2). Catalysed by L-amino-acid oxidase: COCMIDRAFT_94133.
  Thiosulfate <=> Sulfite. Thiosulfate + Cyanide ion <=> Sulfite + Thiocyanate (R01931, EC 2.8.1.1). Catalysed by thiosulfate/3-mercaptopyruvate sulfurtransferase: COCMIDRAFT_100620.
  Sulfate <=> Adenylyl sulfate. ADP + Sulfate <=> Orthophosphate + Adenylyl sulfate (R00530, EC 2.7.7.5). Catalysed by sulfate adenylyltransferase (ADP) / ATP adenylyltransferase: COCMIDRAFT_36223.
  Adenylyl sulfate <=> P1,P4-Bis(5'-adenosyl)tetraphosphate. Adenylyl sulfate + ATP <=> Sulfate + P1,P4-Bis(5'-adenosyl)tetraphosphate (R01618, EC 2.7.7.53). Catalysed by sulfate adenylyltransferase (ADP) / ATP adenylyltransferase: COCMIDRAFT_36223.
  ADP <=> AMP. ADP + H2O <=> AMP + Orthophosphate (R00122, EC 3.6.1.5). Catalysed by Golgi apyrase: COCMIDRAFT_558.
  AMP <=> Adenosine. ATP + Adenosine <=> ADP + AMP (R00185, EC 2.7.1.20). Catalysed by adenosine kinase: COCMIDRAFT_107304.
  Adenosine <=> Adenine. Adenosine + Orthophosphate <=> Adenine + alpha-D-Ribose 1-phosphate (R01561, EC 2.4.2.1). Catalysed by purine-nucleoside phosphorylase: COCMIDRAFT_85589.
  AMP <=> Adenine. AMP + Diphosphate <=> Adenine + 5-Phospho-alpha-D-ribose 1-diphosphate (R00190, EC 2.4.2.7). Catalysed by adenine phosphoribosyltransferase: COCMIDRAFT_81227.
  P1,P4-Bis(5'-adenosyl)tetraphosphate <=> ADP. ADP + ATP <=> Orthophosphate + P1,P4-Bis(5'-adenosyl)tetraphosphate (R00126, EC 2.7.7.53). Catalysed by sulfate adenylyltransferase (ADP) / ATP adenylyltransferase: COCMIDRAFT_36223.
  ATP <=> 3',5'-Cyclic AMP. ATP <=> 3',5'-Cyclic AMP + Diphosphate (R00089, EC 4.6.1.1). Catalysed by adenylate cyclase: COCMIDRAFT_7883.
  dATP <=> dADP. dATP + Pyruvate <=> dADP + Phosphoenolpyruvate (R01138, EC 2.7.1.40). Catalysed by pyruvate kinase: COCMIDRAFT_24978.
  dADP <=> dAMP. ATP + dAMP <=> ADP + dADP (R01547, EC 2.7.4.3). Catalysed by adenylate kinase: COCMIDRAFT_30351; adenylate kinase: COCMIDRAFT_3788.
  dAMP <=> Deoxyadenosine. dAMP + H2O <=> Deoxyadenosine + Orthophosphate (R02088, EC 3.1.3.5, 3.1.3.89). Catalysed by 5'-nucleotidase: COCMIDRAFT_9585; 5'/3'-nucleotidase: COCMIDRAFT_103915; 5'-deoxynucleotidase: COCMIDRAFT_80517.
  Deoxyadenosine <=> Deoxyinosine. Deoxyadenosine + H2O <=> Deoxyinosine + Ammonia (R02556, EC 3.5.4.4). Catalysed by adenosine deaminase CECR1: COCMIDRAFT_104043, COCMIDRAFT_1370.
  Deoxyadenosine <=> Adenine. Deoxyadenosine + Orthophosphate <=> Adenine + 2-Deoxy-D-ribose 1-phosphate (R02557, EC 2.4.2.1). Catalysed by purine-nucleoside phosphorylase: COCMIDRAFT_85589.
  Sulfite <=> Sulfate. Sulfite + Oxygen + H2O <=> Sulfate + Hydrogen peroxide (R00533, EC 1.8.3.1). Catalysed by sulfite oxidase: COCMIDRAFT_29223, COCMIDRAFT_34179, COCMIDRAFT_94179.
  Hydrogen sulfide <=> S-Sulfanylglutathione. Hydrogen sulfide + Glutathione + Quinone <=> S-Sulfanylglutathione + Hydroquinone (R11929, EC 1.8.5.8). Catalysed by eukaryotic sulfide quinone oxidoreductase: COCMIDRAFT_37021, COCMIDRAFT_9950.
  L-Methionine <=> L-Methionine S-oxide. L-Methionine + Thioredoxin disulfide + H2O <=> L-Methionine S-oxide + Thioredoxin (R02025, EC 1.8.4.14). Catalysed by L-methionine (R)-S-oxide reductase: COCMIDRAFT_33702.
  1-(5'-Phosphoribosyl)-5-amino-4-imidazolecarboxamide <=> 5-Amino-4-imidazolecarboxyamide. 1-(5'-Phosphoribosyl)-5-amino-4-imidazolecarboxamide + Diphosphate <=> 5-Amino-4-imidazolecarboxyamide + 5-Phospho-alpha-D-ribose 1-diphosphate (R04378, EC 2.4.2.7). Catalysed by adenine phosphoribosyltransferase: COCMIDRAFT_81227.
  Hypoxanthine <=> Deoxyinosine. Deoxyinosine + Orthophosphate <=> Hypoxanthine + 2-Deoxy-D-ribose 1-phosphate (R02748, EC 2.4.2.1). Catalysed by purine-nucleoside phosphorylase: COCMIDRAFT_85589.
  Dimethylallyl diphosphate <=> tRNA containing 6-isopentenyladenosine. Dimethylallyl diphosphate + tRNA adenine <=> Diphosphate + tRNA containing 6-isopentenyladenosine (R01122, EC 2.5.1.75). Catalysed by tRNA dimethylallyltransferase: COCMIDRAFT_31630.
  3-Methyl-2-oxobutanoic acid <=> [Dihydrolipoyllysine-residue (2-methylpropanoyl)transferase] S-(2-methylpropanoyl)dihydrolipoyllysine. 3-Methyl-2-oxobutanoic acid + Enzyme N6-(lipoyl)lysine <=> [Dihydrolipoyllysine-residue (2-methylpropanoyl)transferase] S-(2-methylpropanoyl)dihydrolipoyllysine + CO2 (R01701, EC 1.2.4.4). Catalysed by 2-oxoisovalerate dehydrogenase E1 component subunit alpha: COCMIDRAFT_38780; 2-oxoisovalerate dehydrogenase E1 component subunit beta: COCMIDRAFT_87147.
  2-Oxobutanoate <=> 2-(alpha-Hydroxypropyl)thiamine diphosphate. 2-Oxobutanoate + Thiamin diphosphate <=> 2-(alpha-Hydroxypropyl)thiamine diphosphate + CO2 (R10996, EC 1.2.4.4). Catalysed by 2-oxoisovalerate dehydrogenase E1 component subunit alpha: COCMIDRAFT_38780; 2-oxoisovalerate dehydrogenase E1 component subunit beta: COCMIDRAFT_87147.
  2-(alpha-Hydroxypropyl)thiamine diphosphate <=> Enzyme N6-(S-propyldihydrolipoyl)lysine. 2-(alpha-Hydroxypropyl)thiamine diphosphate + Enzyme N6-(lipoyl)lysine <=> Enzyme N6-(S-propyldihydrolipoyl)lysine + Thiamin diphosphate (R10997, EC 1.2.4.4). Catalysed by 2-oxoisovalerate dehydrogenase E1 component subunit alpha: COCMIDRAFT_38780; 2-oxoisovalerate dehydrogenase E1 component subunit beta: COCMIDRAFT_87147.
  (S)-3-Methyl-2-oxopentanoic acid <=> [Dihydrolipoyllysine-residue (2-methylpropanoyl)transferase] S-(2-methylbutanoyl)dihydrolipoyllysine. (S)-3-Methyl-2-oxopentanoic acid + Enzyme N6-(lipoyl)lysine <=> [Dihydrolipoyllysine-residue (2-methylpropanoyl)transferase] S-(2-methylbutanoyl)dihydrolipoyllysine + CO2 (R04225, EC 1.2.4.4). Catalysed by 2-oxoisovalerate dehydrogenase E1 component subunit alpha: COCMIDRAFT_38780; 2-oxoisovalerate dehydrogenase E1 component subunit beta: COCMIDRAFT_87147.
  (S)-2-Methylbutanoyl-CoA <=> [Dihydrolipoyllysine-residue (2-methylpropanoyl)transferase] S-(2-methylbutanoyl)dihydrolipoyllysine. (S)-2-Methylbutanoyl-CoA + Enzyme N6-(dihydrolipoyl)lysine <=> CoA + [Dihydrolipoyllysine-residue (2-methylpropanoyl)transferase] S-(2-methylbutanoyl)dihydrolipoyllysine (R03174, EC 2.3.1.168). Catalysed by 2-oxoisovalerate dehydrogenase E2 component (dihydrolipoyl transacylase): COCMIDRAFT_1156.
  D-Fructose <=> D-Fructose 6-phosphate. ATP + D-Fructose <=> ADP + D-Fructose 6-phosphate (R00760, EC 2.7.1.1). Catalysed by hexokinase: COCMIDRAFT_22176, COCMIDRAFT_92388, COCMIDRAFT_97017.
  D-Fructose <=> D-Fructose 1-phosphate. ATP + D-Fructose <=> ADP + D-Fructose 1-phosphate (R00866, EC 2.7.1.3). Catalysed by ketohexokinase: COCMIDRAFT_24285.
  D-Fructose 1-phosphate <=> Glycerone phosphate. D-Fructose 1-phosphate <=> Glycerone phosphate + D-Glyceraldehyde (R02568, EC 4.1.2.13). Catalysed by fructose-bisphosphate aldolase, class II: COCMIDRAFT_3912, COCMIDRAFT_94048, COCMIDRAFT_99553.
  alpha-D-Glucose <=> beta-D-Glucose (R01602, EC 5.1.3.3). Catalysed by aldose 1-epimerase: COCMIDRAFT_26736, COCMIDRAFT_33317, COCMIDRAFT_83953.
  beta-D-Glucose <=> beta-D-Glucose 6-phosphate. ATP + beta-D-Glucose <=> ADP + beta-D-Glucose 6-phosphate (R01600, EC 2.7.1.1). Catalysed by hexokinase: COCMIDRAFT_22176, COCMIDRAFT_92388, COCMIDRAFT_97017.
  alpha-D-Glucose <=> Dextrin. Dextrin + H2O <=> D-Glucose + Dextrin (R01791, EC 3.2.1.10, 3.2.1.3). Catalysed by glucoamylase: COCMIDRAFT_21917; oligo-1,6-glucosidase: COCMIDRAFT_95974, COCMIDRAFT_97903.
  CTP <=> CMP. CTP + H2O <=> CMP + Diphosphate (R00515, EC 3.6.1.-). Catalysed by nucleoside triphosphate pyrophosphatase: COCMIDRAFT_94572.
  CMP <=> Cytidine. CMP + H2O <=> Cytidine + Orthophosphate (R00511, EC 3.1.3.5). Catalysed by 5'-nucleotidase: COCMIDRAFT_9585; 5'/3'-nucleotidase: COCMIDRAFT_103915.
  Cytidine <=> Uridine. Cytidine + H2O <=> Uridine + Ammonia (R01878, EC 3.5.4.5). Catalysed by cytidine deaminase: COCMIDRAFT_98720.
  Uridine <=> Uracil. Uridine + H2O <=> Uracil + D-Ribose (R01080, EC 3.2.2.3). Catalysed by uridine nucleosidase: COCMIDRAFT_2329.
  Malonate <=> Malonyl-CoA. ATP + Malonate + CoA <=> AMP + Diphosphate + Malonyl-CoA (R12300, EC 6.2.1.76, 6.2.1.-). Catalysed by malonyl-CoA/methylmalonyl-CoA synthetase: COCMIDRAFT_4043, COCMIDRAFT_7641.
  Uracil <=> Pseudouridine 5'-phosphate. Uracil + D-Ribose 5-phosphate <=> Pseudouridine 5'-phosphate + H2O (R01055, EC 4.2.1.70). Catalysed by pseudouridylate synthase / pseudouridine kinase: COCMIDRAFT_39395.
  CMP <=> Cytidine. ATP + Cytidine <=> ADP + CMP (R00513, EC 2.7.1.48). Catalysed by uridine kinase: COCMIDRAFT_32135.
  CMP <=> Cytidine. UTP + Cytidine <=> UDP + CMP (R00516). Catalysed by uridine kinase: COCMIDRAFT_32135.
  CMP <=> Cytidine. GTP + Cytidine <=> GDP + CMP (R00517, EC 2.7.1.48). Catalysed by uridine kinase: COCMIDRAFT_32135.
  CMP <=> Cytidine. dATP + Cytidine <=> dADP + CMP (R01548). Catalysed by uridine kinase: COCMIDRAFT_32135.
  CMP <=> Cytidine. dGTP + Cytidine <=> dGDP + CMP (R02091). Catalysed by uridine kinase: COCMIDRAFT_32135.
  CMP <=> Cytidine. dCTP + Cytidine <=> dCDP + CMP (R02371). Catalysed by uridine kinase: COCMIDRAFT_32135.
  CMP <=> Cytidine. dUTP + Cytidine <=> dUDP + CMP (R02372). Catalysed by uridine kinase: COCMIDRAFT_32135.
  CTP <=> CDP. CTP + H2O <=> CDP + Orthophosphate (R00569, EC 3.6.1.5). Catalysed by Golgi apyrase: COCMIDRAFT_558.
  CDP <=> CMP. ATP + CMP <=> ADP + CDP (R00512, EC 2.7.4.14). Catalysed by UMP-CMP kinase: COCMIDRAFT_27147.
  CDP <=> CMP. CDP + H2O <=> CMP + Orthophosphate (R00514, EC 3.6.1.5). Catalysed by Golgi apyrase: COCMIDRAFT_558.
  UTP <=> UDP. UTP + H2O <=> UDP + Orthophosphate (R00159, EC 3.6.1.5). Catalysed by Golgi apyrase: COCMIDRAFT_558.
  dUDP <=> dUMP. ATP + dUMP <=> ADP + dUDP (R02098, EC 2.7.4.9). Catalysed by dTMP kinase: COCMIDRAFT_97217.
  dUMP <=> dCMP. dCMP + H2O <=> dUMP + Ammonia (R01663, EC 3.5.4.12). Catalysed by dCMP deaminase: COCMIDRAFT_40805.
  L-Lysine <=> (3S)-3,6-Diaminohexanoate (R00461, EC 5.4.3.2). Catalysed by lysine 2,3-aminomutase: COCMIDRAFT_32244.
  D-Proline <=> 1-Pyrroline-2-carboxylate. D-Proline + Oxygen <=> 1-Pyrroline-2-carboxylate + Hydrogen peroxide (R02894, EC 1.4.3.3). Catalysed by D-amino-acid oxidase: COCMIDRAFT_10055, COCMIDRAFT_29064, COCMIDRAFT_89225.
  Cadaverine <=> 5-Aminopentanal. Cadaverine + H2O + Oxygen <=> 5-Aminopentanal + Ammonia + Hydrogen peroxide (R06740, EC 1.4.3.21). Catalysed by primary-amine oxidase: COCMIDRAFT_100833, COCMIDRAFT_1598, COCMIDRAFT_2110, COCMIDRAFT_29138, COCMIDRAFT_33548.
  (S)-2,3,4,5-Tetrahydropyridine-2-carboxylate <=> L-Pipecolate. L-Pipecolate + Oxygen <=> (S)-2,3,4,5-Tetrahydropyridine-2-carboxylate + Hydrogen peroxide (R02204, EC 1.5.3.7). Catalysed by sarcosine oxidase / L-pipecolate oxidase: COCMIDRAFT_110182, COCMIDRAFT_32906, COCMIDRAFT_33353, COCMIDRAFT_82889, COCMIDRAFT_90892.
  D-Serine <=> Pyruvate. D-Serine <=> Pyruvate + Ammonia (R00221, EC 4.3.1.18). Catalysed by D-serine ammonia-lyase: COCMIDRAFT_8377.
  L-Serine <=> Dehydroalanine. L-Serine <=> Dehydroalanine + H2O (R00590, EC 4.3.1.17). Catalysed by L-serine/L-threonine ammonia-lyase: COCMIDRAFT_95942.
  L-Serine <=> L-Cysteine. L-Serine + Hydrogen sulfide <=> L-Cysteine + H2O (R00891, EC 4.2.1.22). Catalysed by cystathionine beta-synthase: COCMIDRAFT_107544.
  L-Serine <=> 5,10-Methylenetetrahydromethanopterin. L-Serine + 5,6,7,8-Tetrahydromethanopterin <=> 5,10-Methylenetetrahydromethanopterin + Glycine + H2O (R09099, EC 2.1.2.1). Catalysed by glycine hydroxymethyltransferase: COCMIDRAFT_21258, COCMIDRAFT_36019.
  UDP-N-acetyl-alpha-D-glucosamine <=> Chitin. UDP-N-acetyl-alpha-D-glucosamine + Chitin <=> UDP + Chitin (R02335, EC 2.4.1.16). Catalysed by chitin synthase: COCMIDRAFT_101001, COCMIDRAFT_101009, COCMIDRAFT_28447, COCMIDRAFT_33399, COCMIDRAFT_39046, COCMIDRAFT_7194, COCMIDRAFT_80593.
  Chitin <=> N-Acetyl-D-glucosamine. Chitin + H2O <=> N-Acetyl-D-glucosamine + Chitin (R01206, EC 3.2.1.14, 3.2.1.231). Catalysed by chitinase: COCMIDRAFT_108800, COCMIDRAFT_2118, COCMIDRAFT_30402, COCMIDRAFT_33209, COCMIDRAFT_46094, COCMIDRAFT_52723, COCMIDRAFT_83773, COCMIDRAFT_86468, COCMIDRAFT_88850, COCMIDRAFT_93702; basic endochitinase B: COCMIDRAFT_23940; exo-chitodextrinase (reducing end): COCMIDRAFT_7776.
  Chitin <=> Chitobiose. Chitin + H2O <=> Chitobiose + Chitin (R02334, EC 3.2.1.14). Catalysed by chitinase: COCMIDRAFT_108800, COCMIDRAFT_2118, COCMIDRAFT_30402, COCMIDRAFT_33209, COCMIDRAFT_46094, COCMIDRAFT_52723, COCMIDRAFT_83773, COCMIDRAFT_86468, COCMIDRAFT_88850, COCMIDRAFT_93702; basic endochitinase B: COCMIDRAFT_23940.
  Chitobiose <=> N-Acetyl-D-glucosamine. Chitobiose + H2O <=> 2 N-Acetyl-D-glucosamine (R00022, EC 3.2.1.52). Catalysed by beta-N-acetylhexosaminidase: COCMIDRAFT_1019; hexosaminidase: COCMIDRAFT_6900, COCMIDRAFT_80254, COCMIDRAFT_88650.
  Uroporphyrinogen I <=> Coproporphyrinogen I. Uroporphyrinogen I <=> Coproporphyrinogen I + 4 CO2 (R04972, EC 4.1.1.37). Catalysed by uroporphyrinogen decarboxylase: COCMIDRAFT_96180.
  Heme <=> Cytochrome c. Cytochrome c <=> Apocytochrome c + Heme (R02480, EC 4.4.1.17). Catalysed by cytochrome c heme-lyase: COCMIDRAFT_35311, COCMIDRAFT_96815.
  Heme <=> Heme O. Heme + H2O + trans,trans-Farnesyl diphosphate <=> Heme O + Diphosphate (R07411, EC 2.5.1.141). Catalysed by heme o synthase: COCMIDRAFT_93641.
  Heme O <=> Heme A. Heme O + H2O + 2 Acceptor <=> Heme A + 2 Reduced acceptor (R07412, EC 1.17.99.9). Catalysed by heme a synthase: COCMIDRAFT_25490.
  L-Proline <=> Hydroxyproline. L-Proline + 2-Oxoglutarate + Oxygen <=> Hydroxyproline + Succinate + CO2 (R01252, EC 1.14.11.2). Catalysed by prolyl 4-hydroxylase: COCMIDRAFT_40259.
  Hydroxyproline <=> L-1-Pyrroline-3-hydroxy-5-carboxylate. Hydroxyproline + NAD+ <=> L-1-Pyrroline-3-hydroxy-5-carboxylate + NADH + H+ (R03291, EC 1.5.1.2). Catalysed by pyrroline-5-carboxylate reductase: COCMIDRAFT_28196, COCMIDRAFT_88562.
  Hydroxyproline <=> L-1-Pyrroline-3-hydroxy-5-carboxylate. Hydroxyproline + NADP+ <=> L-1-Pyrroline-3-hydroxy-5-carboxylate + NADPH + H+ (R03293, EC 1.5.1.2). Catalysed by pyrroline-5-carboxylate reductase: COCMIDRAFT_28196, COCMIDRAFT_88562.
  alpha-D-Ribose 1-phosphate <=> D-Ribose 5-phosphate (R01057, EC 5.4.2.2). Catalysed by phosphoglucomutase: COCMIDRAFT_31473, COCMIDRAFT_90248.
  UMP <=> UTP. UTP + H2O <=> UMP + Diphosphate (R00662, EC 3.6.1.-). Catalysed by nucleoside triphosphate pyrophosphatase: COCMIDRAFT_94572.
  UMP <=> Uridine. UMP + H2O <=> Uridine + Orthophosphate (R00963, EC 3.1.3.5). Catalysed by 5'-nucleotidase: COCMIDRAFT_9585; 5'/3'-nucleotidase: COCMIDRAFT_103915.
  UMP <=> Uracil. UMP + Diphosphate <=> Uracil + 5-Phospho-alpha-D-ribose 1-diphosphate (R00966, EC 2.4.2.9). Catalysed by uracil phosphoribosyltransferase: COCMIDRAFT_3781, COCMIDRAFT_97432.
  UMP <=> Uridine. UTP + Uridine <=> UDP + UMP (R00967). Catalysed by uridine kinase: COCMIDRAFT_32135.
  UMP <=> Uridine. GTP + Uridine <=> GDP + UMP (R00968, EC 2.7.1.48). Catalysed by uridine kinase: COCMIDRAFT_32135.
  UMP <=> Uridine. ITP + Uridine <=> IDP + UMP (R00970). Catalysed by uridine kinase: COCMIDRAFT_32135.
  UMP <=> Uridine. dGTP + Uridine <=> dGDP + UMP (R01880). Catalysed by uridine kinase: COCMIDRAFT_32135.
  UMP <=> Uridine. dTTP + Uridine <=> dTDP + UMP (R02097). Catalysed by uridine kinase: COCMIDRAFT_32135.
  UMP <=> Uridine. dCTP + Uridine <=> dCDP + UMP (R02327). Catalysed by uridine kinase: COCMIDRAFT_32135.
  UMP <=> Uridine. dUTP + Uridine <=> dUDP + UMP (R02332). Catalysed by uridine kinase: COCMIDRAFT_32135.
  Riboflavin <=> FMN. FMN + H2O <=> Riboflavin + Orthophosphate (R00548, EC 3.1.3.2). Catalysed by acid phosphatase: COCMIDRAFT_22328, COCMIDRAFT_24302, COCMIDRAFT_26658, COCMIDRAFT_84572, COCMIDRAFT_92544; low molecular weight phosphotyrosine protein phosphatase: COCMIDRAFT_28448.
  Thiamin diphosphate <=> Thiamin triphosphate. Thiamin diphosphate + ADP <=> Thiamin triphosphate + AMP (R11319, EC 2.7.4.3). Catalysed by adenylate kinase: COCMIDRAFT_30351.
  1-Phosphatidyl-D-myo-inositol <=> Inositol 1-phosphate. 1-Phosphatidyl-D-myo-inositol + H2O <=> Inositol 1-phosphate + 1,2-Diacyl-sn-glycerol (R03332, EC 3.1.4.11, 4.6.1.13). Catalysed by 1-phosphatidylinositol phosphodiesterase: COCMIDRAFT_92880; phosphatidylinositol phospholipase C, delta: COCMIDRAFT_21499, COCMIDRAFT_6984.
  Inositol 1-phosphate <=> myo-Inositol. Inositol 1-phosphate + H2O <=> myo-Inositol + Orthophosphate (R01185, EC 3.1.3.25). Catalysed by myo-inositol-1(or 4)-monophosphatase: COCMIDRAFT_1455, COCMIDRAFT_39030, COCMIDRAFT_90926.
  myo-Inositol <=> 2,4,6/3,5-Pentahydroxycyclohexanone. myo-Inositol + NAD+ <=> 2,4,6/3,5-Pentahydroxycyclohexanone + NADH + H+ (R01183, EC 1.1.1.18). Catalysed by myo-inositol 2-dehydrogenase / D-chiro-inositol 1-dehydrogenase: COCMIDRAFT_882.
  myo-Inositol + CDP-diacylglycerol <=> 1-Phosphatidyl-D-myo-inositol. CDP-diacylglycerol + myo-Inositol <=> CMP + 1-Phosphatidyl-D-myo-inositol (R01802, EC 2.7.8.11). Catalysed by CDP-diacylglycerol--inositol 3-phosphatidyltransferase: COCMIDRAFT_33122.
  1-Phosphatidyl-D-myo-inositol <=> 1-Phosphatidyl-1D-myo-inositol 3-phosphate. ATP + 1-Phosphatidyl-D-myo-inositol <=> ADP + 1-Phosphatidyl-1D-myo-inositol 3-phosphate (R03362, EC 2.7.1.137). Catalysed by phosphatidylinositol 3-kinase: COCMIDRAFT_8817.
  1-Phosphatidyl-D-myo-inositol <=> 1-Phosphatidyl-1D-myo-inositol 4-phosphate. 1-Phosphatidyl-1D-myo-inositol 4-phosphate + H2O <=> 1-Phosphatidyl-D-myo-inositol + Orthophosphate (R11680, EC 3.1.3.-). Catalysed by phosphatidylinositol 4-phosphatase: COCMIDRAFT_107166.
  1-Phosphatidyl-1D-myo-inositol 4-phosphate <=> 1-Phosphatidyl-D-myo-inositol 4,5-bisphosphate. 1-Phosphatidyl-D-myo-inositol 4,5-bisphosphate + H2O <=> 1-Phosphatidyl-1D-myo-inositol 4-phosphate + Orthophosphate (R04404, EC 3.1.3.36). Catalysed by inositol polyphosphate 5-phosphatase INPP5B/F: COCMIDRAFT_105843.
  (GlcN)1 (Ino(acyl)-P)1 (Man)3 (EtN)1 (P)1 <=> (GlcN)1 (Ino(acyl)-P)1 (Man)4 (EtN)1 (P)1. Dolichyl phosphate D-mannose + G00149 <=> Dolichyl phosphate + G00140 (R07129, EC 2.4.1.-). Catalysed by GPI mannosyltransferase 4: COCMIDRAFT_7614.
  (GlcN)1 (Ino(acyl)-P)1 (Man)4 (EtN)1 (P)1 <=> (GlcN)1 (Ino(acyl)-P)1 (Man)4 (EtN)2 (P)2. Phosphatidylethanolamine + G00140 <=> 1,2-Diacyl-sn-glycerol + G00141 (R05923, EC 2.7.-.-). Catalysed by GPI ethanolamine phosphate transferase 2/3 subunit F: COCMIDRAFT_3712; GPI ethanolamine phosphate transferase 3 subunit O: COCMIDRAFT_94768.
  (GlcN)1 (Ino(acyl)-P)1 (Man)4 (EtN)2 (P)2 <=> (GlcN)1 (Ino(acyl)-P)1 (Man)4 (EtN)3 (P)3. Phosphatidylethanolamine + G00141 <=> 1,2-Diacyl-sn-glycerol + G00151 (R05924, EC 2.7.-.-). Catalysed by GPI ethanolamine phosphate transferase 2/3 subunit F: COCMIDRAFT_3712; ethanolamine phosphate transferase 2 subunit G: COCMIDRAFT_28577.
  Menaquinone <=> Menaquinol. Menaquinone + H+ + NADH <=> Menaquinol + NAD+ (R02964, EC 1.6.5.2). Catalysed by NAD(P)H dehydrogenase (quinone): COCMIDRAFT_21677.
  4-Hydroxybenzoate <=> Benzoate. Benzoate + [Reduced NADPH---hemoprotein reductase] + Oxygen <=> 4-Hydroxybenzoate + [Oxidized NADPH---hemoprotein reductase] + H2O (R01295, EC 1.14.14.92). Catalysed by benzoate 4-monooxygenase: COCMIDRAFT_80498.
  2-Polyprenyl-6-methoxyphenol <=> 2-Polyprenyl-6-methoxy-1,4-benzoquinone. 2-Polyprenyl-6-methoxyphenol + Oxygen <=> 2-Polyprenyl-6-methoxy-1,4-benzoquinone + H2O (R08773, EC 1.14.13.-). Catalysed by 4-hydroxy-3-polyprenylbenzoate 5-hydroxylase / 2-methoxy-6-polyprenylphenol 4-hydroxylase: COCMIDRAFT_31795.
  2-Polyprenyl-6-methoxy-1,4-benzoquinone <=> 2-Polyprenyl-3-methyl-6-methoxy-1,4-benzoquinone. 2-Polyprenyl-6-methoxy-1,4-benzoquinone + S-Adenosyl-L-methionine <=> 2-Polyprenyl-3-methyl-6-methoxy-1,4-benzoquinone + S-Adenosyl-L-homocysteine (R08774). Catalysed by 2-methoxy-6-polyprenyl-1,4-benzoquinol methylase: COCMIDRAFT_28257.
  Sucrose <=> D-Glucose + D-Fructose. Sucrose + H2O <=> D-Fructose + D-Glucose (R00801, EC 3.2.1.10, 3.2.1.20, 3.2.1.26). Catalysed by oligo-1,6-glucosidase: COCMIDRAFT_95974, COCMIDRAFT_97903; alpha-glucosidase: COCMIDRAFT_29429, COCMIDRAFT_31937, COCMIDRAFT_36489, COCMIDRAFT_5956, COCMIDRAFT_99995; beta-fructofuranosidase: COCMIDRAFT_103643, COCMIDRAFT_108927.
  alpha,alpha-Trehalose <=> D-Glucose. alpha,alpha-Trehalose + H2O <=> 2 D-Glucose (R00010, EC 3.2.1.28). Catalysed by alpha,alpha-trehalase: COCMIDRAFT_108313, COCMIDRAFT_2531; alpha,alpha-trehalase: COCMIDRAFT_90915.
  UDP-glucose <=> alpha,alpha'-Trehalose 6-phosphate. UDP-glucose + alpha-D-Glucose 6-phosphate <=> UDP + alpha,alpha'-Trehalose 6-phosphate (R02737, EC 2.4.1.15). Catalysed by trehalose 6-phosphate synthase: COCMIDRAFT_88118; trehalose 6-phosphate synthase/phosphatase: COCMIDRAFT_22747.
  alpha,alpha'-Trehalose 6-phosphate <=> alpha,alpha-Trehalose. alpha,alpha'-Trehalose 6-phosphate + H2O <=> alpha,alpha-Trehalose + Orthophosphate (R02778, EC 3.1.3.12). Catalysed by trehalose 6-phosphate synthase/phosphatase: COCMIDRAFT_22747.
  Cellulose <=> Cellobiose. Cellulose + H2O <=> Cellulose + Cellobiose (R02886, EC 3.2.1.91). Catalysed by cellulose 1,4-beta-cellobiosidase: COCMIDRAFT_31946, COCMIDRAFT_38632, COCMIDRAFT_97205; cellulose 1,4-beta-cellobiosidase: COCMIDRAFT_107076, COCMIDRAFT_27704, COCMIDRAFT_85678.
  Cellobiose <=> D-Glucose. Cellobiose + H2O <=> 2 D-Glucose (R00306, EC 3.2.1.21). Catalysed by beta-glucosidase: COCMIDRAFT_107357; beta-glucosidase: COCMIDRAFT_101770, COCMIDRAFT_102546, COCMIDRAFT_10363, COCMIDRAFT_22098, COCMIDRAFT_2475, COCMIDRAFT_30934, COCMIDRAFT_34609, COCMIDRAFT_41387, COCMIDRAFT_81780, COCMIDRAFT_84811, COCMIDRAFT_86502, COCMIDRAFT_88120.
  Cellulose <=> Cellodextrin. Cellulose + H2O <=> Cellulose + Cellodextrin (R11307, EC 3.2.1.4). Catalysed by endoglucanase: COCMIDRAFT_102395, COCMIDRAFT_7018, COCMIDRAFT_91111, COCMIDRAFT_98077, COCMIDRAFT_99898; cellulase: COCMIDRAFT_28098, COCMIDRAFT_5615, COCMIDRAFT_8223.
  Cellodextrin <=> Cellobiose. Cellodextrin + (n-2) H2O <=> (n-2) D-Glucose + Cellobiose (R02887, EC 3.2.1.21). Catalysed by beta-glucosidase: COCMIDRAFT_107357; beta-glucosidase: COCMIDRAFT_101770, COCMIDRAFT_102546, COCMIDRAFT_10363, COCMIDRAFT_22098, COCMIDRAFT_2475, COCMIDRAFT_30934, COCMIDRAFT_34609, COCMIDRAFT_41387, COCMIDRAFT_81780, COCMIDRAFT_84811, COCMIDRAFT_86502, COCMIDRAFT_88120.
  Cellodextrin <=> Cellobiose (R11308, EC 3.2.1.4, 3.2.1.91). Catalysed by endoglucanase: COCMIDRAFT_102395, COCMIDRAFT_7018, COCMIDRAFT_91111, COCMIDRAFT_98077, COCMIDRAFT_99898; cellulose 1,4-beta-cellobiosidase: COCMIDRAFT_31946, COCMIDRAFT_38632, COCMIDRAFT_97205; cellulase: COCMIDRAFT_28098, COCMIDRAFT_5615, COCMIDRAFT_8223; cellulose 1,4-beta-cellobiosidase: COCMIDRAFT_107076, COCMIDRAFT_27704, COCMIDRAFT_85678.
  UDP-glucose <=> 1,3-beta-D-Glucan. UDP-glucose + 1,3-beta-D-Glucan <=> UDP + 1,3-beta-D-Glucan (R03118, EC 2.4.1.34). Catalysed by 1,3-beta-glucan synthase: COCMIDRAFT_87462.
  1,3-beta-D-Glucan <=> D-Glucose. 1,3-beta-D-Glucan + H2O <=> D-Glucose + 1,3-beta-D-Glucan (R00308, EC 3.2.1.39, 3.2.1.58). Catalysed by glucan endo-1,3-beta-D-glucosidase: COCMIDRAFT_106706, COCMIDRAFT_29615, COCMIDRAFT_36816, COCMIDRAFT_37977; glucan 1,3-beta-glucosidase: COCMIDRAFT_1703, COCMIDRAFT_2254, COCMIDRAFT_32027, COCMIDRAFT_4236, COCMIDRAFT_7157, COCMIDRAFT_90841.
  beta-D-Glucoside <=> D-Glucose. beta-D-Glucoside + H2O <=> D-Glucose + ROH (R03527, EC 3.2.1.21). Catalysed by beta-glucosidase: COCMIDRAFT_107357; beta-glucosidase: COCMIDRAFT_101770, COCMIDRAFT_102546, COCMIDRAFT_10363, COCMIDRAFT_22098, COCMIDRAFT_2475, COCMIDRAFT_30934, COCMIDRAFT_34609, COCMIDRAFT_41387, COCMIDRAFT_81780, COCMIDRAFT_84811, COCMIDRAFT_86502, COCMIDRAFT_88120.
  D-Glucuronolactone <=> D-Glucarate. D-Glucuronolactone + NAD+ + 2 H2O <=> D-Glucarate + NADH + H+ (R02957, EC 1.2.1.3). Catalysed by aldehyde dehydrogenase (NAD+): COCMIDRAFT_29981, COCMIDRAFT_30502, COCMIDRAFT_30862, COCMIDRAFT_32888, COCMIDRAFT_37529, COCMIDRAFT_38931, COCMIDRAFT_7394, COCMIDRAFT_7628, COCMIDRAFT_8129, COCMIDRAFT_81305, COCMIDRAFT_8285, COCMIDRAFT_95216.
  L-Xylulose <=> L-Arabitol. L-Arabitol + NAD+ <=> L-Xylulose + NADH + H+ (R01903, EC 1.1.1.12). Catalysed by L-arabinitol 4-dehydrogenase: COCMIDRAFT_39193, COCMIDRAFT_94561.
  L-Arabitol <=> L-Arabinose. L-Arabitol + NAD+ <=> L-Arabinose + NADH + H+ (R01758, EC 1.1.1.-). Catalysed by L-arabinose reductase: COCMIDRAFT_109442.
  O-Succinyl-L-homoserine <=> 2-Oxobutanoate. O-Succinyl-L-homoserine + H2O <=> 2-Oxobutanoate + Succinate + Ammonia (R00999, EC 2.5.1.48). Catalysed by cystathionine gamma-synthase: COCMIDRAFT_23820, COCMIDRAFT_26620.
  O-Succinyl-L-homoserine <=> L-Homocysteine. O-Succinyl-L-homoserine + Hydrogen sulfide <=> L-Homocysteine + Succinate (R01288, EC 2.5.1.48). Catalysed by cystathionine gamma-synthase: COCMIDRAFT_23820, COCMIDRAFT_26620.
  Indole-3-acetaldehyde <=> Indole-3-acetate. Indole-3-acetaldehyde + NAD+ + H2O <=> Indole-3-acetate + NADH + H+ (R02678, EC 1.2.1.3). Catalysed by aldehyde dehydrogenase (NAD+): COCMIDRAFT_29981, COCMIDRAFT_30502, COCMIDRAFT_30862, COCMIDRAFT_32888, COCMIDRAFT_37529, COCMIDRAFT_38931, COCMIDRAFT_7394, COCMIDRAFT_7628, COCMIDRAFT_8129, COCMIDRAFT_81305, COCMIDRAFT_8285, COCMIDRAFT_95216.
  L-Tryptophan <=> Indolepyruvate. L-Tryptophan + H2O + Oxygen <=> Indolepyruvate + Ammonia + Hydrogen peroxide (R00677, EC 1.4.3.2). Catalysed by L-amino-acid oxidase: COCMIDRAFT_94133.
  (Indol-3-yl)acetamide <=> Indole-3-acetate. (Indol-3-yl)acetamide + H2O <=> Indole-3-acetate + Ammonia (R03096, EC 3.5.1.4). Catalysed by amidase: COCMIDRAFT_107886, COCMIDRAFT_109249, COCMIDRAFT_109385, COCMIDRAFT_2076, COCMIDRAFT_37950, COCMIDRAFT_4434, COCMIDRAFT_5182, COCMIDRAFT_88603, COCMIDRAFT_92006, COCMIDRAFT_94009, COCMIDRAFT_98648.
  3-Indoleacetonitrile <=> Indole-3-acetate. 3-Indoleacetonitrile + 2 H2O <=> Indole-3-acetate + Ammonia (R03093, EC 3.5.5.1). Catalysed by nitrilase: COCMIDRAFT_101352, COCMIDRAFT_102937, COCMIDRAFT_30655, COCMIDRAFT_88741.
  L-Formylkynurenine <=> Formylanthranilate. L-Formylkynurenine + H2O <=> Formylanthranilate + L-Alanine (R03936, EC 3.7.1.3). Catalysed by kynureninase: COCMIDRAFT_1969, COCMIDRAFT_84295.
